1828555.0 (lanl/friendlyNets): Galactose metabolism
Organism: Butyricicoccus sp. N15.MGS-46
4 reactions and 5 genes.
The model file names no subsystems; reactions are grouped by the subsystem or pathway that their identifiers have in BiGG, VMH, KEGG or MetaCyc, so a group may be only a fragment of its pathway.

reaction | equation | compartment | EC | gene rule | PMID
UDP-D-galactopyranose furanomutase | UDP-galactose <-> UDP-D-galacto-1,4-furanose | cytosol | 5.4.99.9 | WP_270478298.1 | -
Galactitol-1-phosphate:NAD oxidoreductase | NAD + Galactitol 1-phosphate <-> NADH + H+ + D-Tagatose 6-phosphate | cytosol | 1.1.1.-, 1.1.1.251 | WP_118479008.1 | -
ATP:D-tagatose-6-phosphate 1-phosphotransferase | D-Tagatose 6-phosphate + ATP -> D-Tagatose 1,6-biphosphate + ADP + H+ | cytosol | 2.7.1.11, 2.7.1.144, 2.7.1.56 | WP_118479472.1 or WP_118478136.1 | -
N-Acetyl-D-galactosamine 6-phosphate amidohydrolase | N-Acetyl-D-galactosamine 6-phosphate + H2O <-> D-Galactosamine 6-phosphate + Acetate | cytosol | 3.5.1.25 | WP_118648346.1 | -

Genes: WP_118479472.1, WP_118478136.1, WP_270478298.1, WP_118479008.1, WP_118648346.1